MetaCyc:L-glutamine degradation I in an organism or community that the file does not name
Subsystem of Model Exported from COBRA Toolbox (emilpaulitz/PCM), a genome-scale metabolic model of an organism or community that the file does not name. It holds 4 reactions and 4 genes.

1. L-glutamine amidohydrolase (R00256_EXP_1), EC 1.4.7.1, 2.6.1.85, 6.3.4.2, 6.3.5.5
   H2O, water + Glutamine + 2.9523 prot_G00644 => Glutamate + Ammonia  (chloroplast)
   Genes: ATN13_2G28130
   Rhea 15889, 15890; KEGG R00256; MetaNetX MNXR100030

2. L-glutamine amidohydrolase (R00256_EXP_2), EC 1.4.7.1, 2.6.1.85, 6.3.4.2, 6.3.5.5
   H2O, water + Glutamine + 5.08203 prot_G00603 => Glutamate + Ammonia  (chloroplast)
   Genes: ATN13_2G40270
   Rhea 15889, 15890; KEGG R00256; MetaNetX MNXR100030

3. L-glutamine amidohydrolase (R00256_EXP_3), EC 1.4.7.1, 2.6.1.85, 6.3.4.2, 6.3.5.5
   H2O, water + Glutamine + 5.05549 prot_G01294 => Glutamate + Ammonia  (chloroplast)
   Genes: ATN13_5G13020
   Rhea 15889, 15890; KEGG R00256; MetaNetX MNXR100030

4. L-glutamine amidohydrolase (R00256_EXP_4), EC 1.4.7.1, 2.6.1.85, 6.3.4.2, 6.3.5.5
   H2O, water + Glutamine + 6.92613 prot_G01546 => Glutamate + Ammonia  (chloroplast)
   Genes: ATN13_5G52560
   Rhea 15889, 15890; KEGG R00256; MetaNetX MNXR100030